One subsystem of KBase model GCF_001263175.1, a genome-scale metabolic model of Vulgatibacter incomptus: 18 reactions and 13 genes.
The model file names no subsystems; reactions are grouped by the subsystem or pathway that their identifiers have in BiGG, VMH, KEGG or MetaCyc, so a group may be only a fragment of its pathway.

1. Cob(1)alamin transport via ABC system, EC 3.6.3.33
   H2O [cytosol] + ATP [cytosol] + Cbl [extracellular space] => ADP [cytosol] + Phosphate [cytosol] + H+ [cytosol] + Cbl [cytosol]
   Genes: AKJ08_RS13170 and AKJ08_RS13175

2. D-glucosamine transport via PEP:Pyr PTS
   Phosphoenolpyruvate [cytosol] + GLUM [extracellular space] <=> Pyruvate [cytosol] + D-Glucosamine phosphate [cytosol]
   Genes: AKJ08_RS12810 and AKJ08_RS12815

3. D-fructose transport via PEP:Pyr PTS
   Phosphoenolpyruvate [cytosol] + D-Fructose [extracellular space] <=> Pyruvate [cytosol] + D-fructose-1-phosphate [cytosol]
   Genes: AKJ08_RS12810 and AKJ08_RS12855 and AKJ08_RS12815

4. mannitol transport via PEP:Pyr PTS
   Phosphoenolpyruvate [cytosol] + D-Mannitol [extracellular space] <=> Pyruvate [cytosol] + D-mannitol-1-phosphate [cytosol]
   Genes: AKJ08_RS12810 and AKJ08_RS12815

5. maltose transport via PEP:Pyr PTS
   Phosphoenolpyruvate [cytosol] + Maltose [extracellular space] <=> Pyruvate [cytosol] + maltose-6-phosphate [cytosol]
   Genes: AKJ08_RS12810 and AKJ08_RS12815

6. sucrose transport via PEP:Pyr PTS
   Phosphoenolpyruvate [cytosol] + Sucrose [extracellular space] <=> Pyruvate [cytosol] + 6-Phosphosucrose [cytosol]
   Genes: AKJ08_RS12810 and AKJ08_RS12815

7. Galactitol transport via PEP:Pyr PTS
   Phosphoenolpyruvate [cytosol] + Dulcose [extracellular space] <=> Pyruvate [cytosol] + Galactitol 1-phosphate [cytosol]
   Genes: AKJ08_RS12810 and AKJ08_RS12815

8. N-Acetyl-D-glucosamine transport via PEP:Pyr PTS
   Phosphoenolpyruvate [cytosol] + N-Acetyl-D-glucosamine [extracellular space] <=> Pyruvate [cytosol] + N-Acetyl-D-glucosamine 6-phosphate [cytosol]
   Genes: AKJ08_RS12810 and AKJ08_RS12815

9. arbutin transport via PEP:Pyr PTS
   Phosphoenolpyruvate [cytosol] + Ursin [extracellular space] <=> Pyruvate [cytosol] + Arbutin-6P [cytosol]
   Genes: AKJ08_RS12810 and AKJ08_RS12815

10. D-sorbitol transport via PEP:Pyr PTS
   Phosphoenolpyruvate [cytosol] + Sorbitol [extracellular space] <=> Pyruvate [cytosol] + Sorbitol 6-phosphate [cytosol]
   Genes: AKJ08_RS12810 and AKJ08_RS12815

11. D-mannose transport via PEP:Pyr PTS
   Phosphoenolpyruvate [cytosol] + D-Mannose [extracellular space] <=> Pyruvate [cytosol] + D-mannose-6-phosphate [cytosol]
   Genes: AKJ08_RS12820 or (AKJ08_RS12810 and AKJ08_RS12830 and AKJ08_RS12815)

12. D-glucose transport via PEP:Pyr PTS
   D-Glucose [extracellular space] + Phosphoenolpyruvate [cytosol] <=> Pyruvate [cytosol] + D-glucose-6-phosphate [cytosol]
   Genes: AKJ08_RS12810 and AKJ08_RS12815

13. trehalose transport via PEP:Pyr PTS
   Phosphoenolpyruvate [cytosol] + TRHL [extracellular space] <=> Pyruvate [cytosol] + Trehalose 6-phosphate [cytosol]
   Genes: AKJ08_RS12810 and AKJ08_RS12815

14. Na+/glutamate symport
   L-Glutamate [extracellular space] + Na+ [extracellular space] <=> L-Glutamate [cytosol] + Na+ [cytosol]
   Genes: AKJ08_RS17725

15. nonpolar-amino-acid-transporting ATPase, EC 3.6.3.22
   H2O [cytosol] + ATP [cytosol] + L-Leucine [extracellular space] => ADP [cytosol] + Phosphate [cytosol] + H+ [cytosol] + L-Leucine [cytosol]
   Genes: AKJ08_RS16930 or AKJ08_RS16950 or AKJ08_RS16940 or AKJ08_RS16935 or AKJ08_RS16945

16. nonpolar-amino-acid-transporting ATPase, EC 3.6.3.22
   H2O [cytosol] + ATP [cytosol] + L-Isoleucine [extracellular space] => ADP [cytosol] + Phosphate [cytosol] + H+ [cytosol] + L-Isoleucine [cytosol]
   Genes: AKJ08_RS16930 or AKJ08_RS16950 or AKJ08_RS16940 or AKJ08_RS16935 or AKJ08_RS16945

17. nonpolar-amino-acid-transporting ATPase, EC 3.6.3.22
   H2O [cytosol] + ATP [cytosol] + L-Valine [extracellular space] => ADP [cytosol] + Phosphate [cytosol] + H+ [cytosol] + L-Valine [cytosol]
   Genes: AKJ08_RS16930 or AKJ08_RS16950 or AKJ08_RS16940 or AKJ08_RS16935 or AKJ08_RS16945

18. manganese transport in via proton symport, EC 2.A.55.-.-
   Mn2+ [extracellular space] + H+ [extracellular space] => Mn2+ [cytosol] + H+ [cytosol]

Genes: AKJ08_RS13170, AKJ08_RS13175, AKJ08_RS12810, AKJ08_RS12815, AKJ08_RS12855, AKJ08_RS17725, AKJ08_RS16930, AKJ08_RS16950, AKJ08_RS16940, AKJ08_RS16935, AKJ08_RS16945, AKJ08_RS12820, AKJ08_RS12830

Subsystem: Transport, Inner Membrane